pairedModel_5D01_Kbase.sbml_AS40_Kbase (ashi198/FBA_analysis): Reactions with no subsystem (part 4 of 13)
Organism: an organism or community that the file does not name
2003 reactions.

- H2O + 1 Acyl sn glycero 3 phosphoethanolamine hexadecanoyl <-> H plus + Glycerophosphoethanolamine + Palmitate in the cytosol_0. Lysophospholipase L1 2 acylglycerophosphoethanolamine n C16 0 periplasm, no gene assigned. PROTEIN_ASSOCIATION:5D01.fsa_assembly.RAST.CDS.1245
- H plus + NADH + 10 methyl trans dodec 2 enoyl ACP -> NAD + 10 methyl dodecanoyl ACP in the cytosol_0. 10 methyl trans dodec 2 enoyl ACP NAD plus oxidoreductase A specific, no gene assigned. PROTEIN_ASSOCIATION:(5D01.fsa_assembly.RAST.CDS.1475 or 5D01.fsa_assembly.RAST.CDS.2169 or 5D01.fsa_assembly.RAST.CDS.2809)
- H plus + Glycine + Lipoylprotein -> CO2 + S Aminomethyldihydrolipoylprotein in the cytosol_0. glycine lipoylprotein oxidoreductase decarboxylating and acceptor aminomethylating, no gene assigned. PROTEIN_ASSOCIATION:5D01.fsa_assembly.RAST.CDS.4066
- Tetrahydrofolate + S Aminomethyldihydrolipoylprotein -> NH3 + 5 10 Methylenetetrahydrofolate + Dihydrolipolprotein in the cytosol_0. S aminomethyldihydrolipoylprotein 6S tetrahydrofolate aminomethyltransferase ammonia forming, no gene assigned. PROTEIN_ASSOCIATION:(5D01.fsa_assembly.RAST.CDS.4065 and 5D01.fsa_assembly.RAST.CDS.4064)
- Glycine + H2O + 5 10 Methylenetetrahydrofolate <-> L Serine + Tetrahydrofolate in the cytosol_0. 5 10 Methylenetetrahydrofolate glycine hydroxymethyltransferase, no gene assigned. PROTEIN_ASSOCIATION:5D01.fsa_assembly.RAST.CDS.2606
- Acetyl CoA + L Serine -> CoA + O Acetyl L serine in the cytosol_0. acetyl CoA L serine O acetyltransferase, no gene assigned. PROTEIN_ASSOCIATION:5D01.fsa_assembly.RAST.CDS.3141
- O Acetyl L serine + H2S2O3 + trdrd -> H plus + L Cysteine + Acetate + Sulfite + trdox in the cytosol_0. O3 acetyl L serine thiosulfate 2 amino 2 carboxyethyltransferase reducing L cysteine forming, no gene assigned. PROTEIN_ASSOCIATION:5D01.fsa_assembly.RAST.CDS.2907
- 2 H plus + Diisotetradecanoylphosphatidylserine -> CO2 + Diisotetradecanoylphosphatidylethanolamine in the cytosol_0. isotetradecanoyl phosphatidylserine decarboxylase, no gene assigned. PROTEIN_ASSOCIATION:5D01.fsa_assembly.RAST.CDS.2087
- H plus + 2 isopropyl 3 oxosuccinate -> CO2 + 4MOP in the cytosol_0. R01652, no gene assigned. PROTEIN_ASSOCIATION:Unknown
- SAICAR <-> H plus + Fumarate + AICAR in the cytosol_0. 1 5 Phosphoribosyl 5 amino 4 N succinocarboxamide imidazole AMP lyase, no gene assigned. PROTEIN_ASSOCIATION:5D01.fsa_assembly.RAST.CDS.2317
- 2 H plus + 1 octadecanoyl sn glycerol 3 phosphate + Octadecanoyl ACP -> ACP + 1 2 dioctadecanoyl sn glycerol 3 phosphate in the cytosol_0. 1 octadecanoyl sn glycerol 3 phosphate O acyltransferase n C18 0, no gene assigned. PROTEIN_ASSOCIATION:5D01.fsa_assembly.RAST.CDS.1257
- H2O + 1 Acyl sn glycero 3 phosphoglycerol dodecanoyl <-> H plus + ddca + Glycerophosphoglycerol in the cytosol_0. Lysophospholipase L1 2 acylglycerophosphoglycerol n C12 0 periplasm, no gene assigned. PROTEIN_ASSOCIATION:5D01.fsa_assembly.RAST.CDS.1245
- H plus + Hexadecenoyl ACP + 1 hexadec 9 enoyl sn glycerol 3 phosphate -> ACP + 1 2 dihexadec 9 enoyl sn glycerol 3 phosphate in the cytosol_0. 1 hexadec 7 enoyl sn glycerol 3 phosphate O acyltransferase n C16 1, no gene assigned. PROTEIN_ASSOCIATION:5D01.fsa_assembly.RAST.CDS.1257
- CTP + 1 2 dihexadec 9 enoyl sn glycerol 3 phosphate -> PPi + H plus + CDP 1 2 dihexadec 9 enoylglycerol in the cytosol_0. CDP diacylglycerol synthetase n C16 1, no gene assigned. PROTEIN_ASSOCIATION:5D01.fsa_assembly.RAST.CDS.3623
- H2O + N Formylkynurenine <-> H plus + Formate + L Kynurenine in the cytosol_0. N Formyl L kynurenine amidohydrolase, no gene assigned. PROTEIN_ASSOCIATION:5D01.fsa_assembly.RAST.CDS.1733
- H2O + S Formylglutathione <-> H plus + GSH + Formate in the cytosol_0. S Formylglutathione hydrolase, no gene assigned. PROTEIN_ASSOCIATION:5D01.fsa_assembly.RAST.CDS.719
- R S Lactoylglutathione <-> GSH + 2 Oxopropanal in the cytosol_0. S Lactoylglutathione methylglyoxal lyase isomerizing, no gene assigned. PROTEIN_ASSOCIATION:(5D01.fsa_assembly.RAST.CDS.3649 or 5D01.fsa_assembly.RAST.CDS.3665)
- H2O + NAD + AIR <-> 4 H plus + NADH + 2 Formate + 4 Amino 5 phosphomethyl 2 methylpyrimidine in the cytosol_0. 4 amino 2 methyl 5 phosphomethylpyrimidine synthetase, no gene assigned. PROTEIN_ASSOCIATION:5D01.fsa_assembly.RAST.CDS.924
- S Adenosyl L methionine + AIR <-> H plus + Formate + L Methionine + 5 Deoxyadenosine + 4 Amino 5 phosphomethyl 2 methylpyrimidine + CO in the cytosol_0. thiC gene name, no gene assigned. PROTEIN_ASSOCIATION:5D01.fsa_assembly.RAST.CDS.924
- ATP + H2O + L Methionine -> PPi + H plus + Phosphate + S Adenosyl L methionine in the cytosol_0. ATP L methionine S adenosyltransferase, no gene assigned. PROTEIN_ASSOCIATION:5D01.fsa_assembly.RAST.CDS.2825
- S Adenosyl L methionine + Homocysteine -> H plus + S Adenosyl homocysteine + L Methionine in the cytosol_0. S Adenosyl L methionine L homocysteine S methyltransferase, no gene assigned. PROTEIN_ASSOCIATION:5D01.fsa_assembly.RAST.CDS.2253
- S Adenosyl L methionine + trans Aconitate <-> S Adenosyl homocysteine + E 3 Methoxycarbonylpent 2 enedioate in the cytosol_0. S adenosyl L methionine E prop 1 ene 1 2 3 tricarboxylate 2 O methyltransferase, no gene assigned. PROTEIN_ASSOCIATION:5D01.fsa_assembly.RAST.CDS.2787
- S Adenosyl L methionine + 2 Octaprenyl 6 hydroxyphenol <-> H plus + S Adenosyl homocysteine + 2 Octaprenyl 6 methoxyphenol in the cytosol_0. S adenosyl L methionine 3 all trans octaprenylbenzene 1 2 diol 2 O methyltransferase, no gene assigned. PROTEIN_ASSOCIATION:(5D01.fsa_assembly.RAST.CDS.1874 or 5D01.fsa_assembly.RAST.CDS.1874)
- H plus + S Adenosyl homocysteine + Dimethylglycine -> S Adenosyl L methionine + Sarcosine in the cytosol_0. S adenosyl L methionine sarcosine N methyltransferase, no gene assigned. PROTEIN_ASSOCIATION:Unknown
- 2 S Adenosyl L methionine + CoproporphyrinogenIII -> 2 CO2 + 2 L Methionine + ProtoporphyrinogenIX + 2 5 Deoxyadenosine in the cytosol_0. coproporphyrinogen III S adenosyl L methionine oxidoreductasedecarboxylating, no gene assigned. PROTEIN_ASSOCIATION:5D01.fsa_assembly.RAST.CDS.827
- H2O + L Methionine + trdox <-> trdrd + L Methionine S oxide in the cytosol_0. L methionine oxidized thioredoxin S oxidoreductase, no gene assigned. PROTEIN_ASSOCIATION:(5D01.fsa_assembly.RAST.CDS.1671 or (5D01.fsa_assembly.RAST.CDS.1842 or 5D01.fsa_assembly.RAST.CDS.1974))
- H2S2O3 + trdrd + O Acetyl L homoserine -> H plus + Acetate + Homocysteine + Sulfite + trdox in the cytosol_0. O acetyl L homoserine acetate lyase L homocysteine forming, no gene assigned. PROTEIN_ASSOCIATION:(5D01.fsa_assembly.RAST.CDS.1261 or 5D01.fsa_assembly.RAST.CDS.2675)
- H2O + 2 tetradecanoyl sn glycerol 3 phosphate <-> 2 H plus + Glycerol 3 phosphate + Myristic acid in the cytosol_0. Lysophospholipase L2 2 acylglycerophosphotidate n C14 0, no gene assigned. PROTEIN_ASSOCIATION:5D01.fsa_assembly.RAST.CDS.1245
- NAD + R 3 Hydroxybutanoate <-> H plus + NADH + Acetoacetate in the cytosol_0. 3 Hydroxybutanoate NAD plus oxidoreductase, no gene assigned. PROTEIN_ASSOCIATION:(5D01.fsa_assembly.RAST.CDS.378 or 5D01.fsa_assembly.RAST.CDS.281 or 5D01.fsa_assembly.RAST.CDS.1397)
- H plus + ATP + dUMP <-> ADP + dUDP in the cytosol_0. ATP dUMP phosphotransferase, no gene assigned. PROTEIN_ASSOCIATION:5D01.fsa_assembly.RAST.CDS.4133
- NADP + Hg <-> H plus + NADPH + Hg2 plus in the cytosol_0. Hg NADP plus oxidoreductase, no gene assigned. PROTEIN_ASSOCIATION:5D01.fsa_assembly.RAST.CDS.901
- H plus + H2O + Deoxycytidine -> NH3 + Deoxyuridine in the cytosol_0. Deoxycytidine aminohydrolase, no gene assigned. PROTEIN_ASSOCIATION:5D01.fsa_assembly.RAST.CDS.2610
- ATP + Deoxyuridine -> H plus + ADP + dUMP in the cytosol_0. ATP deoxyuridine 5 phosphotransferase, no gene assigned. PROTEIN_ASSOCIATION:5D01.fsa_assembly.RAST.CDS.3475
- H plus + NADPH + 1 Hydroxy 2 methyl 2 butenyl 4 diphosphate -> H2O + NADP + Isopentenyldiphosphate in the cytosol_0. isopentenyl diphosphate NADP plus oxidoreductase, no gene assigned. PROTEIN_ASSOCIATION:5D01.fsa_assembly.RAST.CDS.1567
- Farnesyldiphosphate + Isopentenyldiphosphate -> PPi + H plus + trans trans cis Geranylgeranyl diphosphate in the cytosol_0. Farnesyl diphosphate Isopentenyl diphosphate farnesyl cistransferase, no gene assigned. PROTEIN_ASSOCIATION:5D01.fsa_assembly.RAST.CDS.3622
- H plus + NADH + 9 methyl trans dec 2 enoyl ACP -> NAD + 9 methyl decanoyl ACP in the cytosol_0. 9 methyl trans dec 2 enoyl ACP NAD plus oxidoreductase A specific, no gene assigned. PROTEIN_ASSOCIATION:(5D01.fsa_assembly.RAST.CDS.1475 or 5D01.fsa_assembly.RAST.CDS.2169 or 5D01.fsa_assembly.RAST.CDS.2809)
- H2O + Glycerophosphoserine <-> H plus + L Serine + Glycerol 3 phosphate in the cytosol_0. Glycerophosphodiester phosphodiesterase Glycerophosphoserine, no gene assigned. PROTEIN_ASSOCIATION:(5D01.fsa_assembly.RAST.CDS.1432 or 5D01.fsa_assembly.RAST.CDS.685 or 5D01.fsa_assembly.RAST.CDS.3555)
- L Serine + CDP 1 2 diisohexadecanoylglycerol -> 2 H plus + CMP + Diisohexadecanoylphosphatidylserine in the cytosol_0. isohexadecanoyl CDPdiacylglycerol serine O phosphatidyltransferase, no gene assigned. PROTEIN_ASSOCIATION:5D01.fsa_assembly.RAST.CDS.2086
- 2 H plus + Glycerol 3 phosphate + Tetradecenoyl ACP -> ACP + 1 tetradec 7 enoyl sn glycerol 3 phosphate in the cytosol_0. glycerol 3 phosphate acyltransferase C14 1, no gene assigned. PROTEIN_ASSOCIATION:(5D01.fsa_assembly.RAST.CDS.3282 or 5D01.fsa_assembly.RAST.CDS.3119)
- H2O + 1 tetradec 7 enoyl sn glycerol 3 phosphate -> 2 H plus + Glycerol 3 phosphate + tetradecenoate in the cytosol_0. Lysophospholipase L1 2 acylglycerophosphotidate n C14 1 periplasm, no gene assigned. PROTEIN_ASSOCIATION:5D01.fsa_assembly.RAST.CDS.1245
- H plus + NADH + 4 methyl trans pent 2 enoyl ACP -> NAD + 4 methyl pentanoyl ACP in the cytosol_0. 4 methyl trans pent 2 enoyl ACP NAD plus oxidoreductase A specific, no gene assigned. PROTEIN_ASSOCIATION:(5D01.fsa_assembly.RAST.CDS.2169 or 5D01.fsa_assembly.RAST.CDS.1475 or 5D01.fsa_assembly.RAST.CDS.2809)
- UDP N acetylglucosamine + H2O + 2 NAD <-> 3 H plus + 2 NADH + UDP N acetyl D glucosaminouronate in the cytosol_0. UDP N acetyl D glucosamine NAD plus 6 oxidoreductase, no gene assigned. PROTEIN_ASSOCIATION:5D01.fsa_assembly.RAST.CDS.2049
- H plus + NADH + 12 methyl trans tridec 2 enoyl ACP -> NAD + 12 methyl tridecanoyl ACP in the cytosol_0. 12 methyl trans tridec 2 enoyl ACP NAD plus oxidoreductase A specific, no gene assigned. PROTEIN_ASSOCIATION:(5D01.fsa_assembly.RAST.CDS.2809 or 5D01.fsa_assembly.RAST.CDS.2169 or 5D01.fsa_assembly.RAST.CDS.1475)
- H plus + 4 Carboxymuconolactone -> CO2 + 3 oxoadipate enol lactone in the cytosol_0. 4 Carboxymuconolactone carboxy lyase, no gene assigned. PROTEIN_ASSOCIATION:(5D01.fsa_assembly.RAST.CDS.3522 or 5D01.fsa_assembly.RAST.CDS.322 or 5D01.fsa_assembly.RAST.CDS.3523 or 5D01.fsa_assembly.RAST.CDS.2295)
- H2O + 3 oxoadipate enol lactone -> H plus + 3 Oxoadipate in the cytosol_0. 4 carboxymethylbut 3 en 4 olide enol lactonohydrolase, no gene assigned. PROTEIN_ASSOCIATION:(5D01.fsa_assembly.RAST.CDS.3831 or 5D01.fsa_assembly.RAST.CDS.2803)
- IMP + H2O + NAD <-> H plus + NADH + XMP in the cytosol_0. IMP NAD plus oxidoreductase, no gene assigned. PROTEIN_ASSOCIATION:5D01.fsa_assembly.RAST.CDS.1417
- 4 Carboxymuconolactone <-> H plus + 3 Carboxy cis cis muconate in the cytosol_0. 2 Carboxy 2 5 dihydro 5 oxofuran 2 acetate lyase decyclizing, no gene assigned. PROTEIN_ASSOCIATION:5D01.fsa_assembly.RAST.CDS.2801
- H plus + Glycine + Succinyl CoA -> CoA + CO2 + 5 Aminolevulinate in the cytosol_0. succinyl CoA glycine C succinyltransferase decarboxylating, no gene assigned. PROTEIN_ASSOCIATION:5D01.fsa_assembly.RAST.CDS.2463
- 2 5 Aminolevulinate -> H plus + 2 H2O + Porphobilinogen in the cytosol_0. 5 aminolevulinate hydro lyase adding 5 aminolevulinate and cyclizing porphobilinogen forming, no gene assigned. PROTEIN_ASSOCIATION:5D01.fsa_assembly.RAST.CDS.1366
- Homocysteine + S Methyl L methionine <-> H plus + 2 L Methionine in the cytosol_0. S methylmethionine homocysteine transmethylase, no gene assigned. PROTEIN_ASSOCIATION:5D01.fsa_assembly.RAST.CDS.2253
- H2O + L Methionine + trdox <-> trdrd + L Methionine R S oxide in the cytosol_0. L methionine thioredoxin disulfide S oxidoreductase L methionine R S oxide forming, no gene assigned. PROTEIN_ASSOCIATION:5D01.fsa_assembly.RAST.CDS.1671
- trdrd + APS -> H plus + AMP + Sulfite + trdox in the cytosol_0. AMP sulfite thioredoxin disulfide oxidoreductaseadenosine 5 phosphosulfate forming, no gene assigned. PROTEIN_ASSOCIATION:5D01.fsa_assembly.RAST.CDS.3583
- NAD + L Pipecolate <-> 2 H plus + NADH + delta1 Piperideine 2 carboxylate in the cytosol_0. L Pipecolate NAD plus 2 oxidoreductase, no gene assigned. PROTEIN_ASSOCIATION:5D01.fsa_assembly.RAST.CDS.3838
- 2 H plus + NADH + O2 + Precorrin 3A -> H2O + NAD + Precorrin 3B in the cytosol_0. precorrin 3A NADH oxygen oxidoreductase 20 hydroxylating, no gene assigned. PROTEIN_ASSOCIATION:5D01.fsa_assembly.RAST.CDS.2429
- H plus + L Dopa -> CO2 + Dopamine in the cytosol_0. 3 4 Dihydroxy L phenylalanine carboxy lyase, no gene assigned. PROTEIN_ASSOCIATION:(5D01.fsa_assembly.RAST.CDS.745 or 5D01.fsa_assembly.RAST.CDS.778)
- NAD + 3 Phosphoglycerate <-> H plus + NADH + 3 Phosphonooxypyruvate in the cytosol_0. 3 Phospho D glycerate NAD plus 2 oxidoreductase, no gene assigned. PROTEIN_ASSOCIATION:(5D01.fsa_assembly.RAST.CDS.2990 or 5D01.fsa_assembly.RAST.CDS.4044 or 5D01.fsa_assembly.RAST.CDS.2386 or 5D01.fsa_assembly.RAST.CDS.3474)
- 2 H plus + Dianteisoheptadecanoylphosphatidylserine -> CO2 + Dianteisoheptadecanoylphosphatidylethanolamine in the cytosol_0. anteisoheptadecanoyl phosphatidylserine decarboxylase, no gene assigned. PROTEIN_ASSOCIATION:5D01.fsa_assembly.RAST.CDS.2087
- CMP KDO + KDO lipid IVA <-> H plus + CMP + kdo2 lipid iva in the cytosol_0. CMP 3 deoxy D manno oct 2 ulosonate KDO lipid IVA 3 deoxy D manno oct 2 ulosonate transferase, no gene assigned. PROTEIN_ASSOCIATION:(5D01.fsa_assembly.RAST.CDS.2632 or 5D01.fsa_assembly.RAST.CDS.1713)
- H plus + H2O + L 2 Lysophosphatidylethanolamine -> Glycerophosphoethanolamine + ocdca in the cytosol_0. Lysophospholipase L1 2 acylglycerophosphoethanolamine n C18 0 periplasm, no gene assigned. PROTEIN_ASSOCIATION:5D01.fsa_assembly.RAST.CDS.1245
- H2O + Glycerophosphoethanolamine -> H plus + Glycerol 3 phosphate + Aminoethanol in the cytosol_0. sn Glycero 3 phosphoethanolamine glycerophosphohydrolase, no gene assigned. PROTEIN_ASSOCIATION:(5D01.fsa_assembly.RAST.CDS.1432 or 5D01.fsa_assembly.RAST.CDS.3555 or 5D01.fsa_assembly.RAST.CDS.685)
- H plus + NADH + 2E Hexadecenoyl acp -> NAD + hexadecanoyl acp in the cytosol_0. Hexadecanoyl acyl carrier protein malonyl CoA C acyltransferasedecarboxylating oxoacyl and enoyl reducing, no gene assigned. PROTEIN_ASSOCIATION:(5D01.fsa_assembly.RAST.CDS.1475 or 5D01.fsa_assembly.RAST.CDS.2169 or 5D01.fsa_assembly.RAST.CDS.2809)
- Malonyl acyl carrierprotein + hexadecanoyl acp -> CO2 + ACP + 3 Oxooctodecanoyl ACP in the cytosol_0. 3 Oxooctodecanoyl ACP malonyl acyl carrier protein C acyltransferase decarboxylating, no gene assigned. PROTEIN_ASSOCIATION:(5D01.fsa_assembly.RAST.CDS.2810 or 5D01.fsa_assembly.RAST.CDS.3120)
- 2 H plus + NADH + 2E Tetradecenoyl acp -> NAD + Myristoyl ACP in the cytosol_0. Tetradecanoyl acyl carrier protein malonyl CoA C acyltransferasedecarboxylating oxoacyl and enoyl reducing, no gene assigned. PROTEIN_ASSOCIATION:(5D01.fsa_assembly.RAST.CDS.2809 or 5D01.fsa_assembly.RAST.CDS.1475 or 5D01.fsa_assembly.RAST.CDS.2169)
- Myristoyl ACP + Malonyl acyl carrierprotein -> CO2 + ACP + 3 oxohexadecanoyl acp in the cytosol_0. Tetradecanoyl acyl carrier protein malonyl acyl carrier protein C acyltransferase decarboxylating, no gene assigned. PROTEIN_ASSOCIATION:(5D01.fsa_assembly.RAST.CDS.2810 or 5D01.fsa_assembly.RAST.CDS.3120)
- NADP + R 3 hydroxypalmitoyl acyl carrierprotein <-> NADPH + 3 oxohexadecanoyl acp in the cytosol_0. 3R 3 Hydroxypalmitoyl acyl carrier protein NADP plus oxidoreductase, no gene assigned. PROTEIN_ASSOCIATION:5D01.fsa_assembly.RAST.CDS.3118
- Myristoyl ACP + Lauroyl KDO2 lipid IVA -> ACP + kdo2 lipid a in the cytosol_0. R05075, no gene assigned. PROTEIN_ASSOCIATION:Unknown
- 3 H plus + ADP L glycero D manno heptose + kdo2 lipid a -> ADP + heptosyl kdo2 lipidA in the cytosol_0. RXN0 5118c, no gene assigned. PROTEIN_ASSOCIATION:Unknown
- ADP L glycero D manno heptose + heptosyl kdo2 lipidA -> ADP + heptosyl heptosyl kdo2 lipidA in the cytosol_0. RXN0 5061c, no gene assigned. PROTEIN_ASSOCIATION:Unknown
- ATP + heptosyl heptosyl kdo2 lipidA -> 4 H plus + ADP + phospho heptosyl heptosyl kdo2 lipidA in the cytosol_0. LPS heptose kinase I LPS core synthesis, no gene assigned. PROTEIN_ASSOCIATION:Unknown
- H2O + 1 Acyl sn glycero 3 phosphoethanolamine tetradec 7 enoyl <-> H plus + Glycerophosphoethanolamine + tetradecenoate in the cytosol_0. Lysophospholipase L1 2 acylglycerophosphoethanolamine n C14 1 periplasm, no gene assigned. PROTEIN_ASSOCIATION:5D01.fsa_assembly.RAST.CDS.1245
- NADP + Pantoate <-> H plus + NADPH + 2 Dehydropantoate in the cytosol_0. Pantoate NADP plus 2 oxidoreductase, no gene assigned. PROTEIN_ASSOCIATION:5D01.fsa_assembly.RAST.CDS.2542
- H plus + NADH + 14 methyl trans hexa dec 2 enoyl ACP -> NAD + 14 methyl hexa decanoyl ACP in the cytosol_0. 14 methyl trans hexa dec 2 enoyl ACP NAD plus oxidoreductase A specific, no gene assigned. PROTEIN_ASSOCIATION:(5D01.fsa_assembly.RAST.CDS.2169 or 5D01.fsa_assembly.RAST.CDS.1475 or 5D01.fsa_assembly.RAST.CDS.2809)
- Nicotinate ribonucleotide + Dimethylbenzimidazole <-> H plus + Niacin + alpha Ribazole 5 phosphate in the cytosol_0. Nicotinate nucleotide dimethylbenzimidazole phospho D ribosyltransferase, no gene assigned. PROTEIN_ASSOCIATION:5D01.fsa_assembly.RAST.CDS.1253
- 2 H plus + Siroheme <-> Sirohydrochlorin + Fe2 plus in the cytosol_0. S Adenosyl L methionine uroporphyrin III C methyltransferase, no gene assigned. PROTEIN_ASSOCIATION:(5D01.fsa_assembly.RAST.CDS.187 or 5D01.fsa_assembly.RAST.CDS.3586)
- H plus + NAD + 2 Fe2 plus <-> NADH + 2 fe3 in the cytosol_0. Fe2 plus NAD plus oxidoreductase, no gene assigned. PROTEIN_ASSOCIATION:Unknown
- NAD + L Threonine <-> H plus + NADH + L 2 Amino acetoacetate in the cytosol_0. L threonine NAD plus oxidoreductase, no gene assigned. PROTEIN_ASSOCIATION:(5D01.fsa_assembly.RAST.CDS.93 or 5D01.fsa_assembly.RAST.CDS.2988)
- H plus + H2O + Cytidine -> NH3 + Uridine in the cytosol_0. Cytidine aminohydrolase, no gene assigned. PROTEIN_ASSOCIATION:5D01.fsa_assembly.RAST.CDS.2610
- NAD + D Mannitol <-> H plus + NADH + D Fructose in the cytosol_0. D Mannitol NAD plus 2 oxidoreductase, no gene assigned. PROTEIN_ASSOCIATION:5D01.fsa_assembly.RAST.CDS.3806
- 2 H plus + phosphatidylserine ditetradec 7 enoyl -> CO2 + phosphatidylethanolamine ditetradec 7 enoyl in the cytosol_0. Phosphatidylserine decarboxylase n C14 1, no gene assigned. PROTEIN_ASSOCIATION:5D01.fsa_assembly.RAST.CDS.2087
- NADP + dTDP rhamnose <-> H plus + NADPH + dTDP 4 oxo L rhamnose in the cytosol_0. dTDP 6 deoxy L mannose NADP plus 4 oxidoreductase, no gene assigned. PROTEIN_ASSOCIATION:5D01.fsa_assembly.RAST.CDS.1952
- H2O + 1 Acyl sn glycero 3 phosphoglycerol tetradecanoyl <-> H plus + Glycerophosphoglycerol + Myristic acid in the cytosol_0. Lysophospholipase L1 2 acylglycerophosphoglycerol n C14 0 periplasm, no gene assigned. PROTEIN_ASSOCIATION:5D01.fsa_assembly.RAST.CDS.1245
- 3 H plus + Precorrin 8 <-> Hydrogenobyrinate in the cytosol_0. Precorrin 8X 11 12 methylmutase, no gene assigned. PROTEIN_ASSOCIATION:5D01.fsa_assembly.RAST.CDS.2428
- 2 ATP + 2 H2O + 2 L Glutamine + Hydrogenobyrinate -> 2 H plus + 2 ADP + 2 Phosphate + 2 L Glutamate + Hydrogenobyrinate diamide in the cytosol_0. R05224, no gene assigned. PROTEIN_ASSOCIATION:5D01.fsa_assembly.RAST.CDS.2421
- ATP + L Glutamate + Tetrahydrofolate -> H plus + ADP + Phosphate + THF L glutamate in the cytosol_0. Tetrahydrofolate L glutamate gamma ligase ADP forming, no gene assigned. PROTEIN_ASSOCIATION:5D01.fsa_assembly.RAST.CDS.711
- 2 H plus + H2O + 3 Ureidoisobutyrate -> CO2 + NH3 + 3 Aminoisobutanoate in the cytosol_0. 3 Ureidoisobutyrate amidohydrolase, no gene assigned. PROTEIN_ASSOCIATION:5D01.fsa_assembly.RAST.CDS.4075
- NAD + Glycerate <-> H plus + NADH + Hydroxypyruvate in the cytosol_0. D Glycerate NAD plus 2 oxidoreductase, no gene assigned. PROTEIN_ASSOCIATION:5D01.fsa_assembly.RAST.CDS.3366
- NADP + Precorrin 6B <-> H plus + NADPH + Precorrin 6A in the cytosol_0. precorrin 6Y NADP plus oxidoreductase, no gene assigned. PROTEIN_ASSOCIATION:5D01.fsa_assembly.RAST.CDS.2425
- NADP + Dihydrofolate <-> H plus + NADPH + Folate in the cytosol_0. dihydrofolate NADP plus oxidoreductase, no gene assigned. PROTEIN_ASSOCIATION:5D01.fsa_assembly.RAST.CDS.942
- NADP + 2 3 Dihydroxy isovalerate <-> H plus + NADPH + 2 Oxo 3 hydroxyisovalerate in the cytosol_0. 2 3 Dihydroxy 3 methylbutanoate NADP plus oxidoreductase isomerizing, no gene assigned. PROTEIN_ASSOCIATION:5D01.fsa_assembly.RAST.CDS.2693
- H plus + NADH + 4 methyl trans hex 2 enoyl ACP -> NAD + 4 methyl hexanoyl ACP in the cytosol_0. 4 methyl trans hex 2 enoyl ACP NAD plus oxidoreductase A specific, no gene assigned. PROTEIN_ASSOCIATION:(5D01.fsa_assembly.RAST.CDS.2809 or 5D01.fsa_assembly.RAST.CDS.2169 or 5D01.fsa_assembly.RAST.CDS.1475)
- H plus + H2O + met L ala L <-> L Alanine + L Methionine in the cytosol_0. methionyl aminopeptidase, no gene assigned. PROTEIN_ASSOCIATION:(5D01.fsa_assembly.RAST.CDS.696 or 5D01.fsa_assembly.RAST.CDS.2097 or 5D01.fsa_assembly.RAST.CDS.4152 or 5D01.fsa_assembly.RAST.CDS.371 or 5D01.fsa_assembly.RAST.CDS.732)
- H2O + ala L asp L <-> L Aspartate + L Alanine in the cytosol_0. RXN0 6975c, no gene assigned. PROTEIN_ASSOCIATION:(5D01.fsa_assembly.RAST.CDS.696 or 5D01.fsa_assembly.RAST.CDS.2097 or 5D01.fsa_assembly.RAST.CDS.4152 or 5D01.fsa_assembly.RAST.CDS.371 or 5D01.fsa_assembly.RAST.CDS.732)
- L Alanine <-> D Alanine in the cytosol_0. alanine racemase, no gene assigned. PROTEIN_ASSOCIATION:5D01.fsa_assembly.RAST.CDS.3561
- H2O + two linked disacharide pentapeptide and tetrapeptide murein units uncrosslinked middle of chain <-> two linked disacharide tetrapeptide murein units uncrosslinked middle of chain + D Alanine in the cytosol_0. murein D D carboxypeptidase murein5p4p periplasm, no gene assigned. PROTEIN_ASSOCIATION:(5D01.fsa_assembly.RAST.CDS.4134 or 5D01.fsa_assembly.RAST.CDS.842 or 5D01.fsa_assembly.RAST.CDS.4093)
- ATP + 2 D Alanine -> H plus + ADP + Phosphate + Ala in the cytosol_0. D alanine D alanine ligase ADP forming, no gene assigned. PROTEIN_ASSOCIATION:5D01.fsa_assembly.RAST.CDS.345
- 2 H plus + Glycerol 3 phosphate + Palmitoyl ACP -> ACP + 1 hexadecanoyl sn glycerol 3 phosphate in the cytosol_0. glycerol 3 phosphate acyltransferase C16 0, no gene assigned. PROTEIN_ASSOCIATION:(5D01.fsa_assembly.RAST.CDS.3282 or 5D01.fsa_assembly.RAST.CDS.3119)
- H plus + NADH + 8 methyl trans non 2 enoyl ACP -> NAD + 8 methyl nonanoyl ACP in the cytosol_0. 8 methyl trans non 2 enoyl ACP NAD plus oxidoreductase A specific, no gene assigned. PROTEIN_ASSOCIATION:(5D01.fsa_assembly.RAST.CDS.2809 or 5D01.fsa_assembly.RAST.CDS.1475 or 5D01.fsa_assembly.RAST.CDS.2169)
- H plus + 5 Hydroxy L tryptophan -> CO2 + Serotonin in the cytosol_0. 5 Hydroxy L tryptophan decarboxy lyase, no gene assigned. PROTEIN_ASSOCIATION:(5D01.fsa_assembly.RAST.CDS.778 or 5D01.fsa_assembly.RAST.CDS.745)
- 2 H plus + phosphatidylserine dioctadec 11 enoyl -> CO2 + phosphatidylethanolamine dioctadec 11 enoyl in the cytosol_0. Phosphatidylserine decarboxylase n C18 1, no gene assigned. PROTEIN_ASSOCIATION:5D01.fsa_assembly.RAST.CDS.2087
- H plus + H2O + Guanine -> NH3 + XAN in the cytosol_0. Guanine aminohydrolase, no gene assigned. PROTEIN_ASSOCIATION:(5D01.fsa_assembly.RAST.CDS.2756 or 5D01.fsa_assembly.RAST.CDS.1287 or 5D01.fsa_assembly.RAST.CDS.3706 or 5D01.fsa_assembly.RAST.CDS.203)
- H2O + NAD + XAN -> H plus + NADH + Urate in the cytosol_0. xanthine NAD plus oxidoreductase, no gene assigned. PROTEIN_ASSOCIATION:(5D01.fsa_assembly.RAST.CDS.200 and 5D01.fsa_assembly.RAST.CDS.200 and 5D01.fsa_assembly.RAST.CDS.201)
- 4 H plus + UroporphyrinogenIII -> 4 CO2 + CoproporphyrinogenIII in the cytosol_0. Uroporphyrinogen III carboxy lyase, no gene assigned. PROTEIN_ASSOCIATION:5D01.fsa_assembly.RAST.CDS.852
- 5 H plus + Acetyl CoA + Succinyl CoA -> CoA + 3 Oxoadipyl CoA in the cytosol_0. Succinyl CoA acetyl CoA C acyltransferase, no gene assigned. PROTEIN_ASSOCIATION:5D01.fsa_assembly.RAST.CDS.767
- H2O + 2 Acyl sn glycero 3 phosphoethanolamine hexadec 9 enoyl <-> H plus + Glycerophosphoethanolamine + hexadecenoate in the cytosol_0. Lysophospholipase L2 2 acylglycerophosphoethanolamine n C16 1, no gene assigned. PROTEIN_ASSOCIATION:5D01.fsa_assembly.RAST.CDS.1245
- H plus + 5 Carboxy 2 oxohept 3 enedioate -> CO2 + 2 Hydroxyhepta 2 4 dienedioate in the cytosol_0. 5 oxopent 3 ene 1 2 5 tricarboxylate carboxy lyase, no gene assigned. PROTEIN_ASSOCIATION:(5D01.fsa_assembly.RAST.CDS.1529 or 5D01.fsa_assembly.RAST.CDS.1529)
- 2 Hydroxyhepta 2 4 dienedioate -> 2 Oxohept 3 enedioate in the cytosol_0. R04134, no gene assigned. PROTEIN_ASSOCIATION:5D01.fsa_assembly.RAST.CDS.1529
- H plus + NADH + 2E Hexenoyl acp -> NAD + Hexanoyl ACP in the cytosol_0. Hexanoyl acyl carrier protein malonyl CoA C acyltransferasedecarboxylating oxoacyl and enoyl reducing, no gene assigned. PROTEIN_ASSOCIATION:(5D01.fsa_assembly.RAST.CDS.1475 or 5D01.fsa_assembly.RAST.CDS.2169 or 5D01.fsa_assembly.RAST.CDS.2809)
- 2 H plus + NADH + beta Alanine <-> H2O + NAD + 3 Aminopropanal in the cytosol_0. 3 aminopropanal NAD plus oxidoreductase, no gene assigned. PROTEIN_ASSOCIATION:(5D01.fsa_assembly.RAST.CDS.2025 or 5D01.fsa_assembly.RAST.CDS.3834 or 5D01.fsa_assembly.RAST.CDS.3745 or 5D01.fsa_assembly.RAST.CDS.1658 or 5D01.fsa_assembly.RAST.CDS.1542 or 5D01.fsa_assembly.RAST.CDS.1164 or 5D01.fsa_assembly.RAST.CDS.589 or 5D01.fsa_assembly.RAST.CDS.2296 or 5D01.fsa_assembly.RAST.CDS.4158 or 5D01.fsa_assembly.RAST.CDS.15)
- H plus + FAD + Hexanoyl CoA <-> FADH2 + 2E Hexenoyl CoA in the cytosol_0. Hexanoyl CoA acceptor 2 3 oxidoreductase, no gene assigned. PROTEIN_ASSOCIATION:(5D01.fsa_assembly.RAST.CDS.2268 or (5D01.fsa_assembly.RAST.CDS.1110 or 5D01.fsa_assembly.RAST.CDS.2623 or 5D01.fsa_assembly.RAST.CDS.2598 or 5D01.fsa_assembly.RAST.CDS.2136 or 5D01.fsa_assembly.RAST.CDS.4061 or 5D01.fsa_assembly.RAST.CDS.3310 or 5D01.fsa_assembly.RAST.CDS.3147 or 5D01.fsa_assembly.RAST.CDS.4168 or 5D01.fsa_assembly.RAST.CDS.3437) or (5D01.fsa_assembly.RAST.CDS.1481 or 5D01.fsa_assembly.RAST.CDS.2065))
- S Hydroxyhexanoyl CoA <-> H2O + 2E Hexenoyl CoA in the cytosol_0. S Hydroxyhexanoyl CoA hydro lyase, no gene assigned. PROTEIN_ASSOCIATION:(5D01.fsa_assembly.RAST.CDS.2948 or (5D01.fsa_assembly.RAST.CDS.2349 or 5D01.fsa_assembly.RAST.CDS.3388 or 5D01.fsa_assembly.RAST.CDS.1318 or 5D01.fsa_assembly.RAST.CDS.4165 or 5D01.fsa_assembly.RAST.CDS.1460 or 5D01.fsa_assembly.RAST.CDS.2068 or 5D01.fsa_assembly.RAST.CDS.935 or 5D01.fsa_assembly.RAST.CDS.2722 or 5D01.fsa_assembly.RAST.CDS.2063 or 5D01.fsa_assembly.RAST.CDS.2187 or 5D01.fsa_assembly.RAST.CDS.4236))
- NAD + L Proline <-> 2 H plus + NADH + 1 Pyrroline 5 carboxylate in the cytosol_0. L Proline NAD plus 5 oxidoreductase, no gene assigned. PROTEIN_ASSOCIATION:(5D01.fsa_assembly.RAST.CDS.3472 or 5D01.fsa_assembly.RAST.CDS.2759)
- H2O + 1 hexadec 9 enoyl sn glycerol 3 phosphate <-> 2 H plus + hexadecenoate + Glycerol 3 phosphate in the cytosol_0. Lysophospholipase L1 2 acylglycerophosphotidate n C16 1 periplasm, no gene assigned. PROTEIN_ASSOCIATION:5D01.fsa_assembly.RAST.CDS.1245
- 10 Formyltetrahydrofolate + GAR <-> H plus + Tetrahydrofolate + N Formyl GAR in the cytosol_0. 10 Formyltetrahydrofolate 5 phosphoribosylglycinamide formyltransferase, no gene assigned. PROTEIN_ASSOCIATION:5D01.fsa_assembly.RAST.CDS.2241
- 2 H plus + Diisoheptadecanoylphosphatidylserine -> CO2 + Diisoheptadecanoylphosphatidylethanolamine in the cytosol_0. isoheptadecanoyl phosphatidylserine decarboxylase, no gene assigned. PROTEIN_ASSOCIATION:5D01.fsa_assembly.RAST.CDS.2087
- H plus + UDP N acetylglucosamine + HMA -> ACP + UDP 3 O beta hydroxymyristoyl N acetylglucosamine in the cytosol_0. 3 Hydroxytetradecanoly acyl carrier protein UDP N acetyl glucosamine 3 O 3 hydroxytetradecanoyltransferase, no gene assigned. PROTEIN_ASSOCIATION:(5D01.fsa_assembly.RAST.CDS.3630 or (5D01.fsa_assembly.RAST.CDS.3119 or 5D01.fsa_assembly.RAST.CDS.3282))
- H plus + H2O + Deoxyadenosine -> NH3 + Deoxyinosine in the cytosol_0. Deoxyadenosine aminohydrolase, no gene assigned. PROTEIN_ASSOCIATION:5D01.fsa_assembly.RAST.CDS.2613
- Phosphate + Deoxyinosine <-> HYXN + deoxyribose 1 phosphate in the cytosol_0. Deoxyinosine orthophosphate ribosyltransferase, no gene assigned. PROTEIN_ASSOCIATION:5D01.fsa_assembly.RAST.CDS.1062
- Phosphate + Deoxyadenosine <-> Adenine + deoxyribose 1 phosphate in the cytosol_0. Deoxyadenosine orthophosphate ribosyltransferase, no gene assigned. PROTEIN_ASSOCIATION:5D01.fsa_assembly.RAST.CDS.1062
- H2O + AMP <-> Adenine + ribose 5 phosphate in the cytosol_0. AMP phosphoribohydrolase, no gene assigned. PROTEIN_ASSOCIATION:5D01.fsa_assembly.RAST.CDS.1988
- Ribose 1 phosphate <-> ribose 5 phosphate in the cytosol_0. D Ribose 1 5 phosphomutase, no gene assigned. PROTEIN_ASSOCIATION:5D01.fsa_assembly.RAST.CDS.2612
- Phosphate + 5 Methylthioadenosine <-> Adenine + methylthioribose 1 phosphate in the cytosol_0. S methyl 5 thioadenosine phosphate S methyl 5 thio alpha D ribosyl transferase, no gene assigned. PROTEIN_ASSOCIATION:5D01.fsa_assembly.RAST.CDS.303
- PRPP + Adenine -> PPi + H plus + AMP in the cytosol_0. AMP diphosphate phospho D ribosyltransferase, no gene assigned. PROTEIN_ASSOCIATION:5D01.fsa_assembly.RAST.CDS.299
- NAD + Choline <-> H plus + NADH + Betaine aldehyde in the cytosol_0. R08557, no gene assigned. PROTEIN_ASSOCIATION:(5D01.fsa_assembly.RAST.CDS.221 or (5D01.fsa_assembly.RAST.CDS.320 or 5D01.fsa_assembly.RAST.CDS.2799 or 5D01.fsa_assembly.RAST.CDS.1667 or 5D01.fsa_assembly.RAST.CDS.2303 or 5D01.fsa_assembly.RAST.CDS.1980))
- H plus + L Alanine + Pimeloyl CoA -> CoA + CO2 + 8 Amino 7 oxononanoate in the cytosol_0. 6 Carboxyhexanoyl CoA L alanine C carboxyhexanoyltransferase decarboxylating, no gene assigned. PROTEIN_ASSOCIATION:5D01.fsa_assembly.RAST.CDS.2042
- H plus + NADH + trans octadec 2 enoyl acyl carrier protein <-> NAD + Octadecanoyl ACP in the cytosol_0. enoyl acyl carrier protein reductase NADH n C18 0, no gene assigned. PROTEIN_ASSOCIATION:(5D01.fsa_assembly.RAST.CDS.2809 or 5D01.fsa_assembly.RAST.CDS.1475 or 5D01.fsa_assembly.RAST.CDS.2169)
- H plus + ATP + GMP <-> ADP + GDP in the cytosol_0. ATP GMP phosphotransferase, no gene assigned. PROTEIN_ASSOCIATION:5D01.fsa_assembly.RAST.CDS.3262
- H plus + NADPH + n acetylglutamyl phosphate -> Phosphate + NADP + 2 Acetamido 5 oxopentanoate in the cytosol_0. N acetyl L glutamate 5 semialdehyde NADP plus 5 oxidoreductase phosphrylating, no gene assigned. PROTEIN_ASSOCIATION:5D01.fsa_assembly.RAST.CDS.2193
- H plus + NADH + Propanal <-> NAD + Optal in the cytosol_0. Propane 1 3 diol NAD plus 1 oxidoreductase, no gene assigned. PROTEIN_ASSOCIATION:(5D01.fsa_assembly.RAST.CDS.1667 or 5D01.fsa_assembly.RAST.CDS.2799 or 5D01.fsa_assembly.RAST.CDS.320 or 5D01.fsa_assembly.RAST.CDS.1980 or 5D01.fsa_assembly.RAST.CDS.2303)
- 3 H plus + H2O + Allophanate -> 2 CO2 + 2 NH3 in the cytosol_0. urea 1 carboxylate amidohydrolase, no gene assigned. PROTEIN_ASSOCIATION:(5D01.fsa_assembly.RAST.CDS.2415 and 5D01.fsa_assembly.RAST.CDS.2416)
- H plus + 1 2 carboxyphenylamino 1 deoxyribulose 5 phosphate -> H2O + CO2 + Indoleglycerol phosphate in the cytosol_0. 1 2 Carboxyphenylamino 1 deoxy D ribulose 5 phosphate carboxy lyasecyclizing, no gene assigned. PROTEIN_ASSOCIATION:5D01.fsa_assembly.RAST.CDS.2179
- Indoleglycerol phosphate <-> Glyceraldehyde3 phosphate + indol in the cytosol_0. 1S 2R 1 C indol 3 ylglycerol 3 phosphate D glyceraldehyde 3 phosphate lyase, no gene assigned. PROTEIN_ASSOCIATION:(5D01.fsa_assembly.RAST.CDS.2850 and 5D01.fsa_assembly.RAST.CDS.2840)
- 2 Dehydro 3 deoxy D galactonate 6 phosphate <-> Pyruvate + Glyceraldehyde3 phosphate in the cytosol_0. 2 dehydro 3 deoxy D galactonate 6 phosphate D glyceraldehyde 3 phosphate lyase pyruvate forming, no gene assigned. PROTEIN_ASSOCIATION:5D01.fsa_assembly.RAST.CDS.2389
- Acetyl CoA + H2O + Pyruvate -> H plus + CoA + D Citramalate in the cytosol_0. R07399, no gene assigned. PROTEIN_ASSOCIATION:5D01.fsa_assembly.RAST.CDS.2155
- H plus + Pyruvate + 2 Oxobutyrate -> CO2 + 2 Aceto 2 hydroxybutanoate in the cytosol_0. pyruvate 2 oxobutanoate acetaldehydetransferase decarboxylating, no gene assigned. PROTEIN_ASSOCIATION:(5D01.fsa_assembly.RAST.CDS.2476 or 5D01.fsa_assembly.RAST.CDS.2477)
- H2O + 1 Acyl sn glycero 3 phosphoglycerol octadec 11 enoyl <-> H plus + octadecenoate + Glycerophosphoglycerol in the cytosol_0. Lysophospholipase L1 2 acylglycerophosphoglycerol n C18 1 periplasm, no gene assigned. PROTEIN_ASSOCIATION:5D01.fsa_assembly.RAST.CDS.1245
- H plus + R 4 Phosphopantothenoyl L cysteine -> CO2 + Phosphopantetheine in the cytosol_0. N R 4 Phosphopantothenoyl L cysteine carboxy lyase, no gene assigned. PROTEIN_ASSOCIATION:5D01.fsa_assembly.RAST.CDS.4031
- ATP + Phosphopantetheine -> PPi + Dephospho CoA in the cytosol_0. ATP pantetheine 4 phosphate adenylyltransferase, no gene assigned. PROTEIN_ASSOCIATION:5D01.fsa_assembly.RAST.CDS.2212
- ATP + Dephospho CoA -> H plus + ADP + CoA in the cytosol_0. ATP dephospho CoA 3 phosphotransferase, no gene assigned. PROTEIN_ASSOCIATION:5D01.fsa_assembly.RAST.CDS.1821
- H plus + H2O + Adenosine -> NH3 + Inosine in the cytosol_0. Adenosine aminohydrolase, no gene assigned. PROTEIN_ASSOCIATION:5D01.fsa_assembly.RAST.CDS.2613
- Lipid IVA + CMP KDO <-> H plus + CMP + KDO lipid IVA in the cytosol_0. CMP 3 deoxy D manno oct 2 ulosonate lipid IVA 3 deoxy D manno oct 2 ulosonate transferase, no gene assigned. PROTEIN_ASSOCIATION:(5D01.fsa_assembly.RAST.CDS.2632 or 5D01.fsa_assembly.RAST.CDS.1713)
- H2O + 1 tetradecanoyl sn glycerol 3 phosphate <-> H plus + Glycerol 3 phosphate + Myristic acid in the cytosol_0. Lysophospholipase L1 2 acylglycerophosphotidate n C14 0 periplasm, no gene assigned. PROTEIN_ASSOCIATION:5D01.fsa_assembly.RAST.CDS.1245
- H plus + ATP + dTMP <-> ADP + dTDP in the cytosol_0. ATP dTMP phosphotransferase, no gene assigned. PROTEIN_ASSOCIATION:5D01.fsa_assembly.RAST.CDS.4133
- ATP + dTDP <-> ADP + TTP in the cytosol_0. ATP dTDP phosphotransferase, no gene assigned. PROTEIN_ASSOCIATION:5D01.fsa_assembly.RAST.CDS.2092
- NAD + TTP -> H plus + NADP + dTDP in the cytosol_0. NAD kinase dTTP, no gene assigned. PROTEIN_ASSOCIATION:5D01.fsa_assembly.RAST.CDS.2607
- R 3 Hydroxydecanoyl acyl carrier protein <-> H plus + H2O + 2E Decenoyl acp in the cytosol_0. 3R 3 Hydroxybutanoyl acyl carrier protein hydro lyase, no gene assigned. PROTEIN_ASSOCIATION:5D01.fsa_assembly.RAST.CDS.2813
- H plus + NADPH + ALCTT <-> NADP + 2 3 Dihydroxy isovalerate in the cytosol_0. 2 3 Dihydroxy 3 methylbutanoate NADP plus oxidoreductase isomerizing, no gene assigned. PROTEIN_ASSOCIATION:5D01.fsa_assembly.RAST.CDS.2693
- 2 3 Dihydroxy isovalerate -> H2O + 3 Methyl 2 oxobutanoate in the cytosol_0. 2 3 Dihydroxy 3 methylbutanoate hydro lyase, no gene assigned. PROTEIN_ASSOCIATION:(5D01.fsa_assembly.RAST.CDS.3718 or 5D01.fsa_assembly.RAST.CDS.3349)
- Acetyl CoA + H2O + 3 Methyl 2 oxobutanoate -> H plus + CoA + 2 Isopropylmalate in the cytosol_0. acetyl CoA 3 methyl 2 oxobutanoate C acetyltransferase thioester hydrolysing carboxymethyl forming, no gene assigned. PROTEIN_ASSOCIATION:(5D01.fsa_assembly.RAST.CDS.4051 or 5D01.fsa_assembly.RAST.CDS.3788)
- NADP + tetrahydrodipicolinate <-> H plus + NADPH + Dihydrodipicolinate in the cytosol_0. 2 3 4 5 Tetrahydrodipicolinate NADP plus oxidoreductase, no gene assigned. PROTEIN_ASSOCIATION:5D01.fsa_assembly.RAST.CDS.562
- H2O + 2 Acyl sn glycero 3 phosphoglycerol hexadec 9 enoyl <-> H plus + hexadecenoate + Glycerophosphoglycerol in the cytosol_0. Lysophospholipase L2 2 acylglycerophosphoglycerol n C16 1, no gene assigned. PROTEIN_ASSOCIATION:5D01.fsa_assembly.RAST.CDS.1245
- H plus + NADH + 5 methyl trans hex 2 enoyl ACP -> NAD + 5 methyl hexanoyl ACP in the cytosol_0. 5 methyl trans hex 2 enoyl ACP NAD plus oxidoreductase A specific, no gene assigned. PROTEIN_ASSOCIATION:(5D01.fsa_assembly.RAST.CDS.2809 or 5D01.fsa_assembly.RAST.CDS.2169 or 5D01.fsa_assembly.RAST.CDS.1475)